A KEGG organism pathway
Organism: Plantactinospora sp. BC1 (Prokaryotes > Bacteria > Actinomycetota > Plantactinospora)
Genes are placed on KEGG's reference pathway by orthology. The organism may not use every step.

Reaction sequence 1 (genes listed for only part of it)
1. Toluene => Benzyl alcohol. Reaction R02550. No gene is listed for this step.
2. Benzyl alcohol => Benzaldehyde. Benzyl alcohol + NAD+ <=> Benzaldehyde + NADH + H+ (R01763, EC 1.1.1.90). Catalysed by aryl-alcohol dehydrogenase: C6361_22130.
3. Benzaldehyde => Benzoate. Benzaldehyde + NAD+ + H2O <=> Benzoate + NADH + H+ (R01419, EC 1.2.1.28). Catalysed by benzaldehyde dehydrogenase (NAD): C6361_06520.

Further reactions
* 3-Hydroxybenzaldehyde => 3-Hydroxybenzoate. 3-Hydroxybenzaldehyde + NAD+ + H2O <=> 3-Hydroxybenzoate + NADH + H+ (R07667, EC 1.2.1.28). Catalysed by benzaldehyde dehydrogenase (NAD): C6361_06520.
* 4-Hydroxybenzaldehyde => 4-Hydroxybenzoate. 4-Hydroxybenzaldehyde + NAD+ + H2O <=> 4-Hydroxybenzoate + NADH + H+ (R01293, EC 1.2.1.28). Catalysed by benzaldehyde dehydrogenase (NAD): C6361_06520.
* 3-Chloro-2-methyldienelactone => 3-Chloro-2-methylmaleylacetate. 3-Chloro-2-methyldienelactone + H2O <=> 3-Chloro-2-methylmaleylacetate (R09220, EC 3.1.1.45). Catalysed by carboxymethylenebutenolidase: C6361_11035.
* 2-Chloro-5-methyl-cis-dienelactone => 2-Chloro-5-methylmaleylacetate. 2-Chloro-5-methyl-cis-dienelactone + H2O <=> 2-Chloro-5-methylmaleylacetate (R09222, EC 3.1.1.45). Catalysed by carboxymethylenebutenolidase: C6361_11035.

This pathway is Toluene degradation - Plantactinospora sp. BC1.
KEGG pathway plab00623
Class: Metabolism > Xenobiotics biodegradation and metabolism
